Ruminococcus flavefaciens_17 (mohammadrezazargar/cowmunity1.0): Amino sugar and nucleotide sugar metabolism
Organism: Ruminococcus flavefaciens 17
11 reactions and 13 genes.
The model file names no subsystems; reactions are grouped by the subsystem or pathway that their identifiers have in BiGG, VMH, KEGG or MetaCyc, so a group may be only a fragment of its pathway.

- ATP + D-Galacturonate <-> ADP + H+ + D-Galacturonate 1-phosphate in the cytosol_0. ATP:D-galacturonate 1-phosphotransferase (EC 2.7.1.44), encoded by fig|1030842.4.peg.1889.
- D-Glucosamine1-phosphate <-> D-Glucosamine phosphate in the cytosol_0. D-Glucosamine 1-phosphate 1,6-phosphomutase (EC 5.4.2.10), encoded by fig|1030842.4.peg.2309.
- NADP + UDP-MurNAc <-> NADPH + H+ + UDP-N-acetylglucosamine enolpyruvate in the cytosol_0. UDP-N-acetylmuramate:NADP+ oxidoreductase (EC 1.1.1.158, 1.3.1.98), encoded by fig|1030842.4.peg.520.
- UDP-N-acetylglucosamine + Phosphoenolpyruvate <-> Phosphate + UDP-N-acetylglucosamine enolpyruvate in the cytosol_0. Phosphoenolpyruvate:UDP-N-acetyl-D-glucosamine 1-carboxyvinyl-transferase (EC 2.5.1.7), encoded by fig|1030842.4.peg.1959 or fig|1030842.4.peg.355.
- CDPparatose <-> CDPtyvelose in the cytosol_0. CDP-3,6-dideoxy-D-glucose 2-epimerase (EC 5.1.3.10), encoded by fig|1030842.4.peg.1666.
- Acetyl-CoA + D-Glucosamine1-phosphate -> CoA + H+ + N-Acetyl-D-glucosamine1-phosphate in the cytosol_0. Acetyl-CoA:D-glucosamine-1-phosphate N-acetyltransferase (EC 2.3.1.157), encoded by fig|1030842.4.peg.2435 and (fig|1030842.4.peg.676 or fig|1030842.4.peg.2435).
- UTP + N-Acetyl-D-glucosamine1-phosphate <-> PPi + UDP-N-acetylglucosamine in the cytosol_0. UTP:N-acetyl-alpha-D-glucosamine-1-phosphate uridylyltransferase (EC 2.7.7.23), encoded by ((fig|1030842.4.peg.676 or fig|1030842.4.peg.2435) and fig|1030842.4.peg.2435) or fig|1030842.4.peg.797 or fig|1030842.4.peg.3121.
- H2O + UDP-N-acetylglucosamine -> UDP + N-Acetyl-D-mannosamine in the cytosol_0. UDP-N-acetyl-D-glucosamine 2-epimerase (EC 3.2.1.183, 5.1.3.14), encoded by fig|1030842.4.peg.1666.
- UDP-N-acetylglucosamine <-> UDP-N-acetyl-D-galactosamine in the cytosol_0. UDP-N-acetyl-D-glucosamine 4-epimerase (EC 5.1.3.2, 5.1.3.7), encoded by fig|1030842.4.peg.299 or fig|1030842.4.peg.978.
- UDP-N-acetylglucosamine <-> UDP-N-acetyl-D-mannosamine in the cytosol_0. UDP-N-acetyl-D-glucosamine 2-epimerase (EC 5.1.3.14), encoded by fig|1030842.4.peg.1666.
- UDP-N-acetyl-D-glucosaminouronate <-> UDP-N-acetyl-D-galactosaminuronic acid in the cytosol_0. UDP-N-acetyl-D-glucosaminuronate 4-epimerase (EC 5.1.3.-), encoded by fig|1030842.4.peg.1677.